Others in Stenotrophomonas maltophilia EPM1
Subsystem of AGORA2 Stenotrophomonas maltophilia EPM1, a genome-scale metabolic model of Stenotrophomonas maltophilia EPM1, version 2.01. It holds 5 reactions and 12 genes.

1. Malonate decarboxylase, EC 4.1.1.89
   Malonate + H+ -> Acetate + CO2  (cytosol)
   Genes: EPM1_RS15025 and EPM1_RS15030 and unknown genes and EPM1_RS15040 and EPM1_RS15035 and (EPM1_RS15045 or WP_005412595.1)

2. oxamate transcarbamoylase, EC 2.1.3.5
   Oxalureate + phosphate -> Carbamoyl phosphate + Oxamate  (cytosol)
   Genes: EPM1_RS06520

3. NADPH protein-disulfide oxidoreductase
   NADP+ + Protein dithiol <-> H+ + NADPH + Protein disulfide  (cytosol)
   Genes: EPM1_RS02235

4. triphosphoribosyl-dephospho-CoA synthase
   ATP + Dephospho-CoA + H+ <-> Adenine + 2-(5-triphosphoribosyl)-3-dephospho-CoA  (cytosol)
   Genes: WP_005412988.1 or EPM1_RS12370

5. Peptide-methionine thioredoxin-disulfide S-oxidoreductase
   H2O + Peptide-L-methionine + Oxidized thioredoxin <-> Peptide-L-methionine (R)-S-oxide + Reduced thioredoxin  (cytosol)
   Genes: EPM1_RS18130 or EPM1_RS18275